Transport in Chlamydomonas reinhardtii (part 1 of 3)
Subsystem of Chlamydomonas_reinhardtii_CC4414_GSMM (pramotec/GSMN_chlamy), a genome-scale metabolic model of Chlamydomonas reinhardtii. It holds 452 reactions and 218 genes.

1. 10-Formyltetrahydrofolate glyoxysomal transport via diffusion
   10-Formyltetrahydrofolate [cytosol] ⇌ 10-Formyltetrahydrofolate [glyoxysome]
   Note: additional rxns from iCre1355 model

2. 1-Aminocyclopropane-1-carboxylate transport, chloroplast
   1-Aminocyclopropane-1-carboxylate [cytosol] ⇌ 1-Aminocyclopropane-1-carboxylate [chloroplast]
   Note: additional rxns from iCre1355 model

3. 1-Aminocyclopropane-1-carboxylate transport, mitochondria
   1-Aminocyclopropane-1-carboxylate [cytosol] ⇌ 1-Aminocyclopropane-1-carboxylate [mitochondria]
   Note: additional rxns from iCre1355 model

4. 2,3-Dihydroxy-3-methylbutanoate transport, chloroplast
   (R)-2,3-Dihydroxy-3-methylbutanoate [cytosol] ⇌ (R)-2,3-Dihydroxy-3-methylbutanoate [chloroplast]
   Note: additional rxns from iCre1355 model

5. 2,3-Dihydroxy-3-methylbutanoate transport, mitochondria
   (R)-2,3-Dihydroxy-3-methylbutanoate [cytosol] ⇌ (R)-2,3-Dihydroxy-3-methylbutanoate [mitochondria]
   Note: additional rxns from iCre1355 model

6. 2,3-Dihydroxy-3-methylpentanoate transport, chloroplast
   (R)-2,3-Dihydroxy-3-methylpentanoate [cytosol] ⇌ (R)-2,3-Dihydroxy-3-methylpentanoate [chloroplast]
   Note: additional rxns from iCre1355 model

7. 2-Dehydropantoate transport, mitochondria
   2-Dehydropantoate [cytosol] ⇌ 2-Dehydropantoate [mitochondria]
   Note: additional rxns from iCre1355 model

8. 2-Dehydropantoate transport, nucleus
   2-Dehydropantoate [cytosol] ⇌ 2-Dehydropantoate [nucleus]
   Note: additional rxns from iCre1355 model

9. 2-Phosphoglycolate transport via passive diffusion, chloroplast
   2-Phosphoglycolate [chloroplast] ⇌ 2-Phosphoglycolate [cytosol]
   Note: additional rxns from iCre1355 model

10. 2-Phosphoglycolate transport via passive diffusion, glyoxysomal
   2-Phosphoglycolate [glyoxysome] ⇌ 2-Phosphoglycolate [cytosol]
   Note: additional rxns from iCre1355 model

11. glycerate transport, chloroplast
   D-Glycerate 2-phosphate [cytosol] ⇌ D-Glycerate 2-phosphate [chloroplast]
   Note: additional rxns from iCre1355 model

12. glycerate transport, mitochondria
   D-Glycerate 2-phosphate [cytosol] ⇌ D-Glycerate 2-phosphate [mitochondria]
   Note: additional rxns from iCre1355 model

13. 3-(4-hydroxyphenyl)pyruvate mitochondrial transport via proton symport
   3-(4-Hydroxyphenyl)pyruvate [cytosol] + H+ [cytosol] ⇌ 3-(4-Hydroxyphenyl)pyruvate [mitochondria] + H+ [mitochondria]
   Note: additional rxns from iCre1355 model

14. 3-Carboxy-3-hydroxy-4-methylpentanoate transport, chloroplast
   3-Carboxy-3-hydroxy-4-methylpentanoate [cytosol] ⇌ 3-Carboxy-3-hydroxy-4-methylpentanoate [chloroplast]
   Note: additional rxns from iCre1355 model

15. 3-Methyl-2-oxobutanoate transport, chloroplast
   3-Methyl-2-oxobutanoate [cytosol] ⇌ 3-Methyl-2-oxobutanoate [chloroplast]
   Note: additional rxns from iCre1355 model

16. 3-Methyl-2-oxopentanoate transport, diffusion, mitochondria
   (S)-3-Methyl-2-oxopentanoate [cytosol] ⇌ (S)-3-Methyl-2-oxopentanoate [mitochondria]
   Note: additional rxns from iCre1355 model

17. 3-Phospho-D-glycerate transport, glycosome to cytosol
   3-Phospho-D-glycerate [glyoxysome] ⇌ 3-Phospho-D-glycerate [cytosol]
   Note: additional rxns from iCre1355 model

18. 3-Phospho-D-glycerate transport via triose phosphate translocator (from chloroplast)
   3-Phospho-D-glycerate [cytosol] + Phosphate [chloroplast] ⇌ 3-Phospho-D-glycerate [chloroplast] + Phosphate [cytosol]
   Genes: g11286.t1 or g14229.t1 or g3810.t1 or g4902.t1 or g6406.t1 or g6756.t1 or g14625.t1 or g7876.t1 or g1968.t1 or g2824.t1 or g3145.t1 or g7463.t1 or g7300.t1
   Note: Included by getModelFromHomology

19. 4-aminobutanoate transport via diffusion, chloroplast
   4-Aminobutanoate [cytosol] ⇌ 4-Aminobutanoate [chloroplast]
   Note: additional rxns from iCre1355 model

20. Gamma-aminobutyric acid permease, chloroplast
   4-Aminobutanoate [cytosol] + H+ [cytosol] → 4-Aminobutanoate [chloroplast] + H+ [chloroplast]
   Genes: g15098.t1 or g15586.t1 or g16097.t1 or g16683.t1 or g16911.t1 or g16927.t1 or g17746.t1
   Note: Included by getModelFromHomology

21. 4-aminobutanoate transport via diffusion, mitochondria
   4-Aminobutanoate [cytosol] ⇌ 4-Aminobutanoate [mitochondria]
   Note: additional rxns from iCre1355 model

22. Gamma-aminobutyric acid permease, mitochondrial
   4-Aminobutanoate [cytosol] + H+ [cytosol] → 4-Aminobutanoate [mitochondria] + H+ [mitochondria]
   Genes: g15098.t1 or g15586.t1 or g16097.t1 or g16683.t1 or g16911.t1 or g16927.t1 or g17746.t1
   Note: Included by getModelFromHomology

23. protein-linked hydroxyproline transport (Golgi)
   trans-4-Hydroxy-L-proline (protein-linked) [cytosol] ⇌ trans-4-Hydroxy-L-proline (protein-linked) [Golgi Apparatus]
   Note: additional rxns from iCre1355 model

24. 4-Methyl-2-oxopentanoate transport via diffusion, mitochondria
   4-Methyl-2-oxopentanoate [cytosol] ⇌ 4-Methyl-2-oxopentanoate [mitochondria]
   Note: additional rxns from iCre1355 model

25. nucleobase transport, fluorouracil (extracellular)
   5-Fluorouracil [extra-organism] ⇌ 5-Fluorouracil [cytosol]
   Genes: g17752.t1 or g17895.t1 or g19187.t1 or g8252.t1 or g9402.t1 or g10542.t1 or g10887.t1 or g16021.t1 or g8169.t1
   Note: Included by getModelFromHomology

26. 5-Formyltetrahydrofolate uptake carrier, plasma membrane
   5-Formyltetrahydrofolate [extra-organism] + H+ [extra-organism] ⇌ 5-Formyltetrahydrofolate [cytosol] + H+ [cytosol]
   Genes: g10597.t1 or g13153.t1 or g13269.t1 or g2010.t1 or g3778.t1
   Note: Included by getModelFromHomology

27. 5-Formyltetrahydrofolate uptake carrier, mitochondria
   5-Formyltetrahydrofolate [cytosol] + H+ [cytosol] ⇌ 5-Formyltetrahydrofolate [mitochondria] + H+ [mitochondria]
   Genes: g10597.t1 or g13153.t1 or g13269.t1 or g2010.t1 or g3778.t1
   Note: Included by getModelFromHomology

28. 5-Methylthioadenosine transport via diffusion, chloroplast
   5-Methylthioadenosine [cytosol] ⇌ 5-Methylthioadenosine [chloroplast]
   Note: additional rxns from iCre1355 model

29. 5-Methylthioadenosine transport via diffusion, mitochondria
   5-Methylthioadenosine [cytosol] ⇌ 5-Methylthioadenosine [mitochondria]
   Note: additional rxns from iCre1355 model

30. nucleobase transport, 6-mercaptopurine (extracellular)
   6-Mercaptopurine [extra-organism] ⇌ 6-Mercaptopurine [cytosol]
   Genes: g17752.t1 or g17895.t1 or g19187.t1 or g8252.t1 or g9402.t1 or g10542.t1 or g10887.t1 or g16021.t1 or g8169.t1
   Note: Included by getModelFromHomology

31. 6-phospho-D-glucono-1,5-lactone transport via diffusion, chloroplast
   6-phospho-D-glucono-1,5-lactone [cytosol] ⇌ 6-phospho-D-glucono-1,5-lactone [chloroplast]
   Note: additional rxns from iCre1355 model

32. Acetoacetate transport via diffusion, mitochondria
   Acetoacetate [cytosol] ⇌ Acetoacetate [mitochondria]
   Note: additional rxns from iCre1355 model

33. Acetoacetate transport via diffusion, glyoxysome
   Acetoacetate [cytosol] ⇌ Acetoacetate [glyoxysome]
   Note: additional rxns from iCre1355 model

34. acetaldehyde transport via diffusion, glyoxysome
   Acetaldehyde [cytosol] ⇌ Acetaldehyde [glyoxysome]
   Note: additional rxns from iCre1355 model

35. alpha-carotene transport
   alpha-Carotene [chloroplast] ⇌ alpha-Carotene [thylakoid Lumen]
   Note: additional rxns from iCre1355 model

36. Acetyl-CoA:CoA antiporter, chloroplast
   Acetyl-CoA [cytosol] + CoA [chloroplast] ⇌ Acetyl-CoA [chloroplast] + CoA [cytosol]
   Genes: g13791.t1 or g7708.t1
   Note: Included by getModelFromHomology

37. acetyl-CoA transport (eyespot)
   Acetyl-CoA [chloroplast] ⇌ Acetyl-CoA [eyespot]
   Note: additional rxns from iCre1355 model

38. Acetyl-CoA:CoA antiporter, mitochondrial
   Acetyl-CoA [cytosol] + CoA [mitochondria] ⇌ Acetyl-CoA [mitochondria] + CoA [cytosol]
   Genes: g13791.t1 or g7708.t1
   Note: Included by getModelFromHomology

39. Acetyl-CoA:CoA antiporter, glyoxysomal
   Acetyl-CoA [cytosol] + CoA [glyoxysome] ⇌ Acetyl-CoA [glyoxysome] + CoA [cytosol]
   Genes: g13791.t1 or g7708.t1
   Note: Included by getModelFromHomology

40. efflux pump for O-acetylserine, chloroplast
   O-Acetyl-L-serine [chloroplast] → O-Acetyl-L-serine [cytosol]
   Genes: g6305.t1
   Note: Included by getModelFromHomology

41. efflux pump for O-acetylserine, mitochondria
   O-Acetyl-L-serine [mitochondria] → O-Acetyl-L-serine [cytosol]
   Genes: g6305.t1
   Note: Included by getModelFromHomology

42. acetate transport in via proton symport
   Acetate [extra-organism] ⇌ Acetate [cytosol]
   Note: additional rxns from iCre1355 model

43. acetate transport, chloroplast
   Acetate [cytosol] ⇌ Acetate [chloroplast]
   Note: additional rxns from iCre1355 model

44. acetate transport, eyespot
   Acetate [chloroplast] ⇌ Acetate [eyespot]
   Note: additional rxns from iCre1355 model

45. acetate transport, mitochondrial
   Acetate [cytosol] ⇌ Acetate [mitochondria]
   Note: additional rxns from iCre1355 model

46. Acetate reversible transport via proton symport
   ac [extra-organism] + h [extra-organism] → ac [cytosol] + h [cytosol]
   Genes: g12008.t1

47. adenine transport via diffusion
   Adenine [extra-organism] ⇌ Adenine [cytosol]
   Note: additional rxns from iCre1355 model

48. Equilibrative nucleoside transporter, mitochondrial
   Adenosine [cytosol] ⇌ Adenosine [mitochondria]
   Genes: g7712.t1
   Note: Included by getModelFromHomology

49. acetamide transport, extracellular
   acetamide [extra-organism] ⇌ acetamide [cytosol]
   Note: additional rxns from iCre1355 model

50. S-Adenosylhomocysteine transport, Golgi
   S-Adenosyl-L-homocysteine [cytosol] ⇌ S-Adenosyl-L-homocysteine [Golgi Apparatus]
   Note: additional rxns from iCre1355 model

51. S-Adenosylhomocysteine transport, nucleus
   S-Adenosyl-L-homocysteine [cytosol] ⇌ S-Adenosyl-L-homocysteine [nucleus]
   Note: additional rxns from iCre1355 model

52. AIR transport, chloroplast
   5-amino-1-(5-phospho-D-ribosyl)imidazole [cytosol] ⇌ 5-amino-1-(5-phospho-D-ribosyl)imidazole [chloroplast] + H+ [chloroplast]
   Note: additional rxns from iCre1355 model

53. beta-alanine transport, chloroplast
   beta-Alanine [cytosol] ⇌ beta-Alanine [chloroplast]
   Note: additional rxns from iCre1355 model

54. beta-alanine transport, mitochondria
   beta-Alanine [cytosol] ⇌ beta-Alanine [mitochondria]
   Note: additional rxns from iCre1355 model

55. Neutral amino acid transporter (ala-L), mitochondrial
   L-Alanine [cytosol] + Sodium [cytosol] ⇌ L-Alanine [mitochondria] + Sodium [mitochondria]
   Genes: g1064.t1
   Note: Included by getModelFromHomology

56. Amino acid transporter (ala-L), mitochondrial
   L-Alanine [cytosol] + H+ [cytosol] ⇌ L-Alanine [mitochondria] + H+ [mitochondria]
   Genes: g5849.t1 or g10194.t1 or g5849.t1 or g13671.t1
   Note: Included by getModelFromHomology

57. Neutral amino acid transporter (ala-L), glyoxysomal
   L-Alanine [cytosol] + Sodium [cytosol] ⇌ L-Alanine [glyoxysome] + Sodium [glyoxysome]
   Genes: g1064.t1
   Note: Included by getModelFromHomology

58. Amino acid transporter (ala-L), glyoxysomal
   L-Alanine [cytosol] + H+ [cytosol] ⇌ L-Alanine [glyoxysome] + H+ [glyoxysome]
   Genes: g5849.t1 or g10194.t1 or g5849.t1 or g13671.t1
   Note: Included by getModelFromHomology

59. allantoin transport via diffusion
   Allantoin [extra-organism] ⇌ Allantoin [cytosol]
   Note: additional rxns from iCre1355 model

60. Allantoin permease, mitochondrial
   Allantoin [cytosol] + H+ [cytosol] ⇌ Allantoin [mitochondria] + 2 H+ [mitochondria]
   Genes: g7676.t1
   Note: Included by getModelFromHomology

61. allantoate transport via diffusion
   Allantoate [extra-organism] ⇌ Allantoate [cytosol]
   Note: additional rxns from iCre1355 model

62. allantoate transport via diffusion, mitochondria
   Allantoate [cytosol] ⇌ Allantoate [mitochondria]
   Note: additional rxns from iCre1355 model

63. S-Adenosylmethioninamine transport via diffusion, chloroplast
   S-Adenosylmethioninamine [cytosol] ⇌ S-Adenosylmethioninamine [chloroplast]
   Note: additional rxns from iCre1355 model

64. S-Adenosylmethioninamine transport via diffusion, mitochondria
   S-Adenosylmethioninamine [cytosol] ⇌ S-Adenosylmethioninamine [mitochondria]
   Note: additional rxns from iCre1355 model

65. S-Adenosyl-L-methionine reversible transport, mitochondrial
   S-Adenosyl-L-homocysteine [cytosol] + S-Adenosyl-L-methionine [mitochondria] ⇌ S-Adenosyl-L-homocysteine [mitochondria] + S-Adenosyl-L-methionine [cytosol]
   Genes: g8008.t1
   Note: Included by getModelFromHomology

66. S-Adenosyl-L-methionine reversible transport, chloroplast
   S-Adenosyl-L-homocysteine [cytosol] + S-Adenosyl-L-methionine [chloroplast] ⇌ S-Adenosyl-L-homocysteine [chloroplast] + S-Adenosyl-L-methionine [cytosol]
   Genes: g8008.t1
   Note: Included by getModelFromHomology

67. S-Adenosyl-L-methionine transport (Golgi)
   S-Adenosyl-L-methionine [cytosol] ⇌ S-Adenosyl-L-methionine [Golgi Apparatus]
   Note: additional rxns from iCre1355 model

68. S-Adenosyl-L-methionine transport, chloroplast
   S-Adenosyl-L-methionine [cytosol] ⇌ S-Adenosyl-L-methionine [chloroplast]
   Note: additional rxns from iCre1355 model

69. S-Adenosyl-L-methionine transport, nucleus
   S-Adenosyl-L-methionine [cytosol] ⇌ S-Adenosyl-L-methionine [nucleus]
   Note: additional rxns from iCre1355 model

70. AMP transport, chloroplast
   AMP [cytosol] ⇌ AMP [chloroplast]
   Note: additional rxns from iCre1355 model

71. AMP transport, nucleus
   AMP [cytosol] ⇌ AMP [nucleus]
   Note: additional rxns from iCre1355 model

72. adenosine 5'-phosphosulfate transport, nucleus
   Adenosine 5'-phosphosulfate [cytosol] ⇌ Adenosine 5'-phosphosulfate [nucleus]
   Note: additional rxns from iCre1355 model

73. arginine transport, extracellular
   L-Arginine [extra-organism] ⇌ L-Arginine [cytosol]
   Note: additional rxns from iCre1355 model

74. arginine transport, mitochondria
   L-Arginine [cytosol] ⇌ L-Arginine [mitochondria]
   Note: additional rxns from iCre1355 model

75. mitochondrial basic amino acid transporter, orn for arg-L
   L-Arginine [mitochondria] + L-Ornithine [cytosol] ⇌ L-Arginine [cytosol] + L-Ornithine [mitochondria]
   Genes: g5977.t1
   Note: Included by getModelFromHomology

76. Ascorbate:Na+ symporter, extracellular
   Ascorbate [extra-organism] + Sodium [extra-organism] ⇌ Ascorbate [cytosol] + Sodium [cytosol]
   Genes: g11847.t1 or g17448.t1
   Note: Included by getModelFromHomology

77. Ascorbate transport, chloroplast
   Ascorbate [cytosol] ⇌ Ascorbate [chloroplast]
   Note: additional rxns from iCre1355 model

78. Ascorbate transport, Thylakoid Lumen
   Ascorbate [chloroplast] ⇌ Ascorbate [thylakoid Lumen]
   Note: additional rxns from iCre1355 model

79. Ascorbate transport, mitochondria
   Ascorbate [cytosol] ⇌ Ascorbate [mitochondria]
   Note: additional rxns from iCre1355 model

80. Asparagine/Na+ symporter, mitochondrial
   L-Asparagine [cytosol] + Sodium [cytosol] ⇌ L-Asparagine [mitochondria] + H+ [mitochondria] + Sodium [mitochondria]
   Genes: g1064.t1
   Note: Included by getModelFromHomology

81. Asparagine/H+ symporter, mitochondrial
   L-Asparagine [cytosol] + H+ [cytosol] ⇌ L-Asparagine [mitochondria] + 2 H+ [mitochondria]
   Genes: g17888.t1 or g5850.t1
   Note: Included by getModelFromHomology

82. Asparagine/H+ symporter, glyoxysomal
   L-Asparagine [cytosol] + H+ [cytosol] ⇌ L-Asparagine [glyoxysome] + 2 H+ [glyoxysome]
   Genes: g8858.t1
   Note: Included by getModelFromHomology

83. aspartate semialdehyde transport, chloroplast
   L-Aspartate 4-semialdehyde [cytosol] ⇌ L-Aspartate 4-semialdehyde [chloroplast]
   Note: additional rxns from iCre1355 model

84. Amino acid transporter (asp-L), glyoxysomal
   L-Aspartate [glyoxysome] + H+ [glyoxysome] ⇌ L-Aspartate [cytosol] + H+ [cytosol]
   Genes: g2356.t1
   Note: Included by getModelFromHomology

85. Aspartate:Na+ symporter, chloroplast
   L-Aspartate [cytosol] + Sodium [cytosol] ⇌ L-Aspartate [chloroplast] + Sodium [chloroplast]
   Genes: g5455.t1
   Note: Included by getModelFromHomology

86. Amino acid transporter (asp-L), chloroplast
   L-Aspartate [cytosol] + H+ [cytosol] ⇌ L-Aspartate [chloroplast] + H+ [chloroplast]
   Genes: g2356.t1
   Note: Included by getModelFromHomology

87. Aspartate:Na+ symporter, mitochondrial
   L-Aspartate [cytosol] + Sodium [cytosol] ⇌ L-Aspartate [mitochondria] + Sodium [mitochondria]
   Genes: g5455.t1
   Note: Included by getModelFromHomology

88. Amino acid transporter (asp-L), mitochondrial
   L-Aspartate [cytosol] + H+ [cytosol] ⇌ L-Aspartate [mitochondria] + H+ [mitochondria]
   Genes: g2356.t1
   Note: Included by getModelFromHomology

89. ADP/ATP transporter, chloroplast
   ADP [cytosol] + ATP [chloroplast] + 3 H+ [cytosol] → ADP [chloroplast] + ATP [cytosol] + 3 H+ [chloroplast]
   Genes: g14831.t1 or g3281.t1 or g9582.t1 or g4363.t1
   Note: Included by getModelFromHomology

90. ADP/ATP transporter, mitochondrial
   ADP [mitochondria] + ATP [cytosol] + 3 H+ [mitochondria] → ADP [cytosol] + ATP [mitochondria] + 3 H+ [cytosol]
   Genes: g4051.t1 or g10808.t1 or g5597.t1
   Note: Included by getModelFromHomology

91. biotin transport, chloroplast
   Biotin [cytosol] ⇌ Biotin [chloroplast]
   Note: additional rxns from iCre1355 model

92. biotin transport, mitochondria
   Biotin [cytosol] ⇌ Biotin [mitochondria]
   Note: additional rxns from iCre1355 model

93. beta carotene transport (Thylakoid Lumen)
   beta-Carotene [thylakoid Lumen] ⇌ beta-Carotene [chloroplast]
   Note: additional rxns from iCre1355 model

94. chlorophyll a transport, lumen
   Chlorophyll a [chloroplast] ⇌ Chlorophyll a [thylakoid Lumen]
   Note: additional rxns from iCre1355 model

95. chlorophyllide b transport, lumen
   Chlorophyllide b [chloroplast] ⇌ Chlorophyllide b [thylakoid Lumen]
   Note: additional rxns from iCre1355 model

96. citalopram transport (extracellular)
   Citalopram [extra-organism] ⇌ Citalopram [cytosol]
   Note: additional rxns from iCre1355 model

97. citrulline transport via diffusion, mitochondria
   L-Citrulline [cytosol] ⇌ L-Citrulline [mitochondria]
   Note: additional rxns from iCre1355 model

98. CMP transport via diffusion, chloroplast
   CMP [cytosol] ⇌ CMP [chloroplast]
   Note: additional rxns from iCre1355 model

99. 2-(2-Carboxy-4-methylthiazol-5-yl)ethyl phosphate transport, mitochondria
   2-(2-Carboxy-4-methylthiazol-5-yl)ethyl phosphate [cytosol] ⇌ 2-(2-Carboxy-4-methylthiazol-5-yl)ethyl phosphate [mitochondria]
   Note: additional rxns from iCre1355 model

100. CO2 transport, extracellular
   CO2 [extra-organism] ⇌ CO2 [cytosol]
   Note: additional rxns from iCre1355 model

101. CO2 chloroplast transport
   CO2 [cytosol] → CO2 [chloroplast]
   Note: additional rxns from iCre1355 model

102. CO2 transport, mitochondrial
   CO2 [cytosol] ⇌ CO2 [mitochondria]
   Note: additional rxns from iCre1355 model

103. CO2 peroxisomal transport
   CO2 [cytosol] ⇌ CO2 [glyoxysome]
   Note: additional rxns from iCre1355 model

104. CoA transport, glyxosyome
   CoA [cytosol] + H+ [cytosol] ⇌ CoA [glyoxysome] + H+ [glyoxysome]
   Note: additional rxns from iCre1355 model

105. CoA transporter, chloroplast
   CoA [cytosol] ⇌ CoA [chloroplast]
   Note: additional rxns from iCre1355 model

106. CoA transporter
   CoA [cytosol] ⇌ CoA [mitochondria]
   Note: additional rxns from iCre1355 model

107. CoA transport (eyespot)
   CoA [chloroplast] ⇌ CoA [eyespot]
   Note: additional rxns from iCre1355 model

108. Carbon monoxide transport, extracellular
   Carbon monoxide [extra-organism] ⇌ Carbon monoxide [cytosol]
   Note: additional rxns from iCre1355 model

109. Carbon monoxide transport, chloroplast
   Carbon monoxide [cytosol] ⇌ Carbon monoxide [chloroplast]
   Note: additional rxns from iCre1355 model

110. CTP transport via diffusion, chloroplast
   CTP [cytosol] ⇌ CTP [chloroplast]
   Note: additional rxns from iCre1355 model

111. cysteine transport, chloroplast
   L-Cysteine [cytosol] ⇌ L-Cysteine [chloroplast]
   Note: additional rxns from iCre1355 model

112. cysteine transport, mitochondria
   L-Cysteine [cytosol] ⇌ L-Cysteine [mitochondria]
   Note: additional rxns from iCre1355 model

113. 5'-Deoxyadenosine transport, chloroplast
   5'-Deoxyadenosine [cytosol] ⇌ 5'-Deoxyadenosine [chloroplast]
   Note: additional rxns from iCre1355 model

114. 5'-Deoxyadenosine transport, mitochondria
   5'-Deoxyadenosine [cytosol] ⇌ 5'-Deoxyadenosine [mitochondria]
   Note: additional rxns from iCre1355 model

115. Deoxynucleotide carrier (datp), mitochondrial
   dADP [cytosol] + dATP [mitochondria] ⇌ dADP [mitochondria] + dATP [cytosol]
   Genes: g7883.t1
   Note: Included by getModelFromHomology

116. Deoxynucleotide carrier (dctp), mitochondrial
   dCDP [cytosol] + dCTP [mitochondria] ⇌ dCDP [mitochondria] + dCTP [cytosol]
   Genes: g7883.t1
   Note: Included by getModelFromHomology

117. Deoxynucleotide carrier (dgtp), mitochondrial
   dGDP [cytosol] + dGTP [mitochondria] ⇌ dGDP [mitochondria] + dGTP [cytosol] + H+ [mitochondria]
   Genes: g7883.t1
   Note: Included by getModelFromHomology

118. Dihydroxyacetone phosphate transport via triose-phosphate translocator (from chloroplast)
   Dihydroxyacetone phosphate [cytosol] + Phosphate [chloroplast] ⇌ Dihydroxyacetone phosphate [chloroplast] + Phosphate [cytosol]
   Genes: g11286.t1 or g14229.t1 or g3810.t1 or g4902.t1 or g6406.t1 or g6756.t1 or g14625.t1 or g7876.t1 or g1968.t1 or g2824.t1 or g3145.t1 or g7463.t1 or g7300.t1
   Note: Included by getModelFromHomology

119. Dihydroxyacetone phosphate transport, mitochondria
   Dihydroxyacetone phosphate [cytosol] ⇌ Dihydroxyacetone phosphate [mitochondria]
   Note: additional rxns from iCre1355 model

120. (S)-Dihydroorotate transport via diffusion, mitochondria
   (S)-Dihydroorotate [cytosol] ⇌ (S)-Dihydroorotate [mitochondria] + H+ [mitochondria]
   Note: additional rxns from iCre1355 model

121. dimethylallyl-diphosphate transport
   Dimethylallyl diphosphate [chloroplast] ⇌ Dimethylallyl diphosphate [cytosol]
   Note: additional rxns from iCre1355 model

122. Deoxynucleotide carrier (dttp), mitochondrial
   dTDP [cytosol] + dTTP [mitochondria] ⇌ dTDP [mitochondria] + dTTP [cytosol]
   Genes: g7883.t1
   Note: Included by getModelFromHomology

123. D-lactate transport out via proton symport
   H+ [cytosol] + D-Lactate [cytosol] → H+ [extra-organism] + D-Lactate [extra-organism]
   Note: additional rxns from iCre1355 model

124. D-lactate transport, mitochondrial
   H+ [cytosol] + D-Lactate [cytosol] ⇌ H+ [mitochondria] + D-Lactate [mitochondria]
   Note: additional rxns from iCre1355 model

125. ethanol transport to chloroplast (diffusion)
   Ethanol [cytosol] ⇌ Ethanol [chloroplast]
   Note: additional rxns from iCre1355 model

126. ethanol transport output via diffusion
   Ethanol [cytosol] → Ethanol [extra-organism]
   Note: additional rxns from iCre1355 model

127. ethanol transport to mitochondria (diffusion)
   Ethanol [cytosol] ⇌ Ethanol [mitochondria]
   Note: additional rxns from iCre1355 model

128. ethanol transport via diffusion, glyoxysome
   Ethanol [cytosol] ⇌ Ethanol [glyoxysome]
   Note: additional rxns from iCre1355 model

129. beta-fructose 6-phosphate transport, chloroplast
   beta-D-Fructose 6-phosphate [chloroplast] → beta-D-Fructose 6-phosphate [cytosol]
   Note: additional rxns from iCre1355 model

130. Fructose-6-phosphate transport via hexose-phosphate translocator, chloroplast
   beta-D-Fructose 6-phosphate [chloroplast] + Phosphate [cytosol] → beta-D-Fructose 6-phosphate [cytosol] + Phosphate [chloroplast]
   Note: additional rxns from iCre1355 model

131. fatty acid transport (16:0)
   Hexadecanoate (n-C16:0) [chloroplast] ⇌ Hexadecanoate (n-C16:0) [cytosol]
   Note: additional rxns from iCre1355 model

132. fatty acid transport (16:1(9Z))
   Hexadecenoate (16:1(9Z)) [chloroplast] ⇌ Hexadecenoate (16:1(9Z)) [cytosol]
   Note: additional rxns from iCre1355 model

133. fatty acid transport (18:0)
   octadecanoate (n-C18:0) [chloroplast] ⇌ octadecanoate (n-C18:0) [cytosol]
   Note: additional rxns from iCre1355 model

134. fatty acid transport (18:1(11Z))
   octadecenoate (18:1(11Z)) [chloroplast] ⇌ octadecenoate (18:1(11Z)) [cytosol]
   Note: additional rxns from iCre1355 model

135. fatty acid transport (18:1(9Z))
   octadecenoate (18:1(9Z)) [chloroplast] ⇌ octadecenoate (18:1(9Z)) [cytosol]
   Note: additional rxns from iCre1355 model

136. fatty acyl-CoA peroxisomal transport via ABC system (4:0)
   ATP [cytosol] + Butanoyl-CoA [glyoxysome] + H2O [cytosol] → ADP [cytosol] + Butanoyl-CoA [cytosol] + H+ [cytosol] + Phosphate [cytosol]
   Note: additional rxns from iCre1355 model

137. butanoyl-CoA transport (mitochondria)
   Butanoyl-CoA [cytosol] ⇌ Butanoyl-CoA [mitochondria]
   Note: additional rxns from iCre1355 model

138. FADH2 transport, chloroplast
   FADH2 [cytosol] ⇌ FADH2 [chloroplast]
   Note: additional rxns from iCre1355 model

139. FADH2 transport, mitochondria
   FADH2 [cytosol] ⇌ FADH2 [mitochondria]
   Note: additional rxns from iCre1355 model

140. FADH2 transport, glyoxysome
   FADH2 [cytosol] ⇌ FADH2 [glyoxysome]
   Note: additional rxns from iCre1355 model

141. FAD transport by free diffusion, chloroplast
   FAD [cytosol] ⇌ FAD [chloroplast]
   Note: additional rxns from iCre1355 model

142. FAD transport by free diffusion, mitochondria
   FAD [cytosol] ⇌ FAD [mitochondria]
   Note: additional rxns from iCre1355 model

143. FAD transport by free diffusion, glyoxysome
   FAD [cytosol] ⇌ FAD [glyoxysome]
   Note: additional rxns from iCre1355 model

144. fdp transport, flagellar
   beta-D-Fructose 1,6-bisphosphate [cytosol] ⇌ beta-D-Fructose 1,6-bisphosphate [flagellum]
   Note: additional rxns from iCre1355 model

145. ferrous iron uptake (GTP-dependent), plasma membrane
   Fe2+ [extra-organism] + GTP [cytosol] + H2O [cytosol] → Fe2+ [cytosol] + GDP [cytosol] + H+ [cytosol] + Phosphate [cytosol]
   Genes: g1653.t1 or g426.t1
   Note: Included by getModelFromHomology

146. ferrous iron transport, chloroplast
   Fe2+ [cytosol] → Fe2+ [chloroplast]
   Genes: g3004.t1 or g4967.t1 or g4968.t1 or g5031.t1 or g12754.t1 or g1689.t1 or g7352.t1
   Note: Included by getModelFromHomology

147. Iron (II) transport via ABC system
   atp [cytosol] + fe2 [extra-organism] + h2o [cytosol] → adp [cytosol] + fe2 [cytosol] + h [cytosol] + pi [cytosol]
   Genes: g12317.t1 or g12962.t1 or g14795.t1 or g426.t1

148. Iron  II  transport
   fe2 [extra-organism] → fe2 [cytosol]
   Genes: g12317.t1 or g426.t1 or g8768.t1

149. Iron (III) transport via ABC system, EC 3.6.3.30
   atp [cytosol] + fe3 [extra-organism] + h2o [cytosol] → adp [cytosol] + fe3 [cytosol] + h [cytosol] + pi [cytosol]
   Genes: g10073.t1 or g11029.t1 or g17322.t1

150. ferric iron uptake, plasma membrane
   Fe3+ [extra-organism] → Fe3+ [cytosol]
   Genes: g11790.t1 or g10831.t1
   Note: Included by getModelFromHomology

151. ferric iron transport (ABC-type), chloroplast, EC 3.6.3.30
   ATP [cytosol] + Fe3+ [cytosol] + H2O [cytosol] → ADP [cytosol] + Fe3+ [chloroplast] + H+ [cytosol] + Phosphate [cytosol]
   Note: additional rxns from iCre1355 model

152. ferric iron updtake (oxidizing), plasma membrane, EC 1.16.3.1
   4 Fe2+ [extra-organism] + 4 H+ [extra-organism] + O2 [extra-organism] → 4 Fe3+ [cytosol] + 2 H2O [extra-organism]
   Genes: g1789.t1
   Note: Included by getModelFromHomology

153. Formate transport via diffusion
   for [extra-organism] ⇌ for [cytosol]
   Genes: g14026.t1

154. Formate transport in via proton symport
   for [extra-organism] + h [extra-organism] → for [cytosol] + h [cytosol]
   Genes: g3173.t1 or g8391.t1

155. formate transport out via proton symport, chloroplast
   Formate [chloroplast] + H+ [chloroplast] → Formate [cytosol] + H+ [cytosol]
   Genes: g11640.t1 or g14026.t1 or g16582.t1 or g3173.t1
   Note: Included by getModelFromHomology

156. formate transport out via proton symport
   Formate [cytosol] + H+ [cytosol] → Formate [extra-organism] + H+ [extra-organism]
   Genes: g8391.t1 or g9727.t1 or g11640.t1 or g16582.t1
   Note: Included by getModelFromHomology

157. formate transport out via proton symport, mitochondrial
   Formate [mitochondria] + H+ [mitochondria] → Formate [cytosol] + H+ [cytosol]
   Genes: g8391.t1 or g9727.t1 or g11640.t1 or g16582.t1
   Note: Included by getModelFromHomology

158. formate transport out via proton symport, glyoxysomal
   Formate [glyoxysome] + H+ [glyoxysome] → Formate [cytosol] + H+ [cytosol]
   Genes: g8391.t1 or g9727.t1 or g11640.t1 or g16582.t1
   Note: Included by getModelFromHomology

159. farnesyl pyrophosphate transport
   trans,trans-Farnesyl diphosphate [chloroplast] ⇌ trans,trans-Farnesyl diphosphate [cytosol]
   Note: additional rxns from iCre1355 model

160. farnesyl pyrophosphate transport, mitochondria
   trans,trans-Farnesyl diphosphate [cytosol] ⇌ trans,trans-Farnesyl diphosphate [mitochondria]
   Note: additional rxns from iCre1355 model

161. Glucose 1-phosphate:pi antiporter, chloroplast
   D-Glucose 1-phosphate [cytosol] + Phosphate [chloroplast] ⇌ D-Glucose 1-phosphate [chloroplast] + Phosphate [cytosol]
   Genes: g11286.t1 or g14229.t1 or g3810.t1 or g4902.t1 or g6406.t1 or g6756.t1 or g14625.t1 or g7876.t1 or g1968.t1 or g2824.t1 or g3145.t1 or g7463.t1 or g7300.t1
   Note: Included by getModelFromHomology

162. Glyceraldehyde 3-phosphate transport via triose-phosphate translocator (from chloroplast)
   D-glyceraldehyde 3-phosphate [cytosol] + Phosphate [chloroplast] ⇌ D-glyceraldehyde 3-phosphate [chloroplast] + Phosphate [cytosol]
   Genes: g11286.t1 or g14229.t1 or g3810.t1 or g4902.t1 or g6406.t1 or g6756.t1 or g14625.t1 or g7876.t1 or g1968.t1 or g2824.t1 or g3145.t1 or g7463.t1 or g7300.t1
   Note: Included by getModelFromHomology